myo-inositol degradation I in an organism or community that the file does not name
Subsystem of AC (cumbof/muODE), a genome-scale metabolic model of an organism or community that the file does not name. It holds 9 reactions and 11 genes.

1. myo-Inositol:NAD+ 2-oxidoreductase (rxn00879_c0), EC 1.1.1.18
   NAD + L-Inositol <=> H+ + NADH + 2-Inosose  (cytosol)
   Genes: CP102254_1_1083 or CP102254_1_445

2. 2,4,6/3,5-Pentahydroxycyclohexanone hydro-lyase (rxn02007_c0), EC 4.2.1.44
   2-Inosose => H2O + DKDI  (cytosol)
   Genes: CP102254_1_1086 or CP102254_1_471

3. 3D-(3,5/4)-Trihydroxycyclohexane-1,2-dione acylhydrolase (decyclizing) (rxn12147_c0), EC 3.7.1.22
   H2O + DKDI => H+ + 5-Deoxy glucuronic acid  (cytosol)
   Genes: CP102254_1_1130

4. 5-Deoxy-glucuranate isomerase (rxn12146_c0), EC 5.3.1.30
   5-Deoxy glucuronic acid <=> DKH  (cytosol)

5. ATP:5-dehydro-2-deoxy-D-gluconate 6-phosphotransferase (rxn03023_c0), EC 2.7.1.92
   ATP + 5-Dehydro-2-deoxy-D-gluconate => H+ + ADP + DKHP  (cytosol)
   Genes: CP102254_1_1129

6. 2-Deoxy-5-keto-D-gluconic acid 6-phosphate Dihydroxyacetone phosphate-lyase (rxn01176_c0), EC 4.1.2.29
   DKHP <=> 3-Oxopropanoate + Glycerone-phosphate  (cytosol)
   Genes: CP102254_1_2387 or CP102254_1_373 or CP102254_1_585 or CP102254_1_608 or CP102254_1_874

7. 3-Oxopropanoate:NAD+ oxidoreductase (decarboxylating, CoA-acetylating) (rxn00501_c0), EC 1.2.1.18
   NAD + CoA + 3-Oxopropanoate => CO2 + NADH + Acetyl-CoA  (cytosol)

8. 3-Oxopropanoate:NADP+ oxidoreductase (decarboxylating, CoA-acetylating) (rxn00502_c0), EC 1.2.1.18
   NADP + CoA + 3-Oxopropanoate => CO2 + NADPH + Acetyl-CoA  (cytosol)

9. 3-oxopropanoate:NADP+ oxidoreductase (CoA-malonylating) (rxn00532_c0), EC 1.2.1.18
   NADP + CoA + 3-Oxopropanoate <=> H+ + NADPH + Malonyl-CoA  (cytosol)

Genes: CP102254_1_1083, CP102254_1_445, CP102254_1_2387, CP102254_1_373, CP102254_1_585, CP102254_1_608, CP102254_1_874, CP102254_1_1086, CP102254_1_471, CP102254_1_1129, CP102254_1_1130